# Valine, leucine and isoleucine degradation - Rickettsia prowazekii Madrid E
KEGG pathway rpr00280
Organism: Rickettsia prowazekii Madrid E (Prokaryotes > Bacteria > Alphaproteobacteria > Rickettsia)
Projected from a reference pathway through KEGG orthologs, so not all of it need apply to this organism.
Class: Metabolism > Amino acid metabolism

[Reactions]
  L-Leucine <=> 4-Methyl-2-oxopentanoate. L-Leucine + 2-Oxoglutarate <=> 4-Methyl-2-oxopentanoate + L-Glutamate (R01090, EC 2.6.1.42). Catalysed by branched-chain amino acid aminotransferase: RP428.
  Enzyme N6-(dihydrolipoyl)lysine => Enzyme N6-(lipoyl)lysine. Enzyme N6-(dihydrolipoyl)lysine + NAD+ <=> Enzyme N6-(lipoyl)lysine + NADH + H+ (R07618, EC 1.8.1.4). Catalysed by dihydrolipoyl dehydrogenase: RP460, RP805.
  Propanoyl-CoA => (S)-Methylmalonyl-CoA. ATP + Propanoyl-CoA + HCO3- <=> ADP + Orthophosphate + (S)-Methylmalonyl-CoA (R01859, EC 6.4.1.3). Catalysed by propionyl-CoA carboxylase alpha subunit: RP618; propionyl-CoA carboxylase beta subunit: RP619.
  2-Methylbut-2-enoyl-CoA => (2S,3S)-3-Hydroxy-2-methylbutanoyl-CoA. (2S,3S)-3-Hydroxy-2-methylbutanoyl-CoA <=> 2-Methylbut-2-enoyl-CoA + H2O (R04204, EC 4.2.1.17). Catalysed by 3-hydroxyacyl-CoA dehydrogenase / enoyl-CoA hydratase / 3-hydroxybutyryl-CoA epimerase: RP560.
  (2S,3S)-3-Hydroxy-2-methylbutanoyl-CoA <=> 2-Methylacetoacetyl-CoA. (2S,3S)-3-Hydroxy-2-methylbutanoyl-CoA + NAD+ <=> 2-Methylacetoacetyl-CoA + NADH + H+ (R04203, EC 1.1.1.35). Catalysed by 3-hydroxyacyl-CoA dehydrogenase / enoyl-CoA hydratase / 3-hydroxybutyryl-CoA epimerase: RP560.
  Acetyl-CoA <=> Acetoacetyl-CoA. 2 Acetyl-CoA <=> CoA + Acetoacetyl-CoA (R00238, EC 2.3.1.9). Catalysed by acetyl-CoA C-acetyltransferase: RP737.
  2-Methylprop-2-enoyl-CoA => (S)-3-Hydroxyisobutyryl-CoA. 2-Methylprop-2-enoyl-CoA + H2O <=> (S)-3-Hydroxyisobutyryl-CoA (R04224, EC 4.2.1.17). Catalysed by 3-hydroxyacyl-CoA dehydrogenase / enoyl-CoA hydratase / 3-hydroxybutyryl-CoA epimerase: RP560.
  3-Methylcrotonyl-CoA <=> 3-Hydroxyisovaleryl-CoA. 3-Hydroxyisovaleryl-CoA <=> 3-Methylcrotonyl-CoA + H2O (R04137, EC 4.2.1.17). Catalysed by 3-hydroxyacyl-CoA dehydrogenase / enoyl-CoA hydratase / 3-hydroxybutyryl-CoA epimerase: RP560.
  L-Valine <=> 3-Methyl-2-oxobutanoic acid. L-Valine + 2-Oxoglutarate <=> 3-Methyl-2-oxobutanoic acid + L-Glutamate (R01214, EC 2.6.1.42). Catalysed by branched-chain amino acid aminotransferase: RP428.
  L-Isoleucine <=> (S)-3-Methyl-2-oxopentanoic acid. L-Isoleucine + 2-Oxoglutarate <=> (S)-3-Methyl-2-oxopentanoic acid + L-Glutamate (R02199, EC 2.6.1.42). Catalysed by branched-chain amino acid aminotransferase: RP428.
